KBase model GCF_000830885.1: Reactions with no subsystem
Organism: Dehalococcoides mccartyi CG5
162 reactions and 125 genes.

- Citrate <-> Isocitrate in the cytosol. citrate hydroxymutase (EC 4.2.1.3), encoded by X794_RS01610 and X794_RS01605.
- CoA + Myristoyl-ACP <-> Myristoyl-CoA + ACP in the cytosol. [Acyl-carrier-protein] acetyltransferase, encoded by X794_RS05200.
- Glycerol-3-phosphate + Myristoyl-CoA -> CoA + 1-tetradecanoyl-sn-glycerol 3-phosphate in the cytosol. myristoyl-glycerol-3-phosphate O-acyltransferase (EC 2.3.1.15), encoded by X794_RS06030 and X794_RS02060 and X794_RS05790.
- CoA + H+ + Octodecanoyl-ACP <-> strcoa + ACP in the cytosol. stearyl-ACP:[acyl-carrier-protein] transferase (EC 2.3.1.3), encoded by X794_RS05200.
- CoA + 2 H+ + 13-methyl-tetra-decanoyl-ACP <-> fa3coa + ACP in the cytosol. 13-methyl-tetra-decanoyl-ACP:[acyl-carrier-protein] transferase (EC 2.3.1.0), encoded by X794_RS05200.
- Glycerol-3-phosphate + fa3coa -> CoA + 1-isopentadecanoyl-sn-glycerol 3-phosphate in the cytosol. isopentadecanoyl-glycerol-3-phosphate O-acyltransferase (EC 2.3.1.15), encoded by X794_RS06030 and X794_RS02060 and X794_RS05790.
- 2-Methylbutyryl-CoA + ACP <-> CoA + H+ + 2-methylbutyryl-ACP in the cytosol. 2-methylbutanoyl-CoA:[acyl-carrier-protein] transferase (EC 2.3.1.0), encoded by X794_RS05200.
- Malonyl-acyl-carrierprotein- + 2-methylbutyryl-ACP -> CO2 + ACP + 4-methyl-3-oxo-hexanoyl-ACP in the cytosol. 4-methyl-3-oxo-hexanoyl-ACP:malonyl-[acyl-carrier-protein] C-acyltransferase (decarboxylating) (EC 2.3.1.0), encoded by X794_RS04070.
- Isobutyryl-CoA + ACP <-> CoA + H+ + isobutyryl-ACP in the cytosol. 2-methylpropionyl-CoA:[acyl-carrier-protein] transferase (EC 2.3.1.0), encoded by X794_RS05200.
- Malonyl-acyl-carrierprotein- + isobutyryl-ACP -> CO2 + ACP + 4-methyl-3-oxo-pentanoyl-ACP in the cytosol. 2-methylpropionyl-ACP:malonyl-[acyl-carrier-protein] C-acyltransferase (decarboxylating) (EC 2.3.1.0), encoded by X794_RS04070.
- CoA + 2 H+ + 14-methyl-hexa-decanoyl-ACP <-> fa12coa + ACP in the cytosol. 14-methyl-hexa-decanoyl-ACP:[acyl-carrier-protein] transferase (EC 2.3.1.0), encoded by X794_RS05200.
- Glycerol-3-phosphate + fa12coa -> CoA + 1-anteisoheptadecanoyl-sn-glycerol 3-phosphate in the cytosol. anteisoheptadecanoyl-glycerol-3-phosphate O-acyltransferase (EC 2.3.1.15), encoded by X794_RS06030 and X794_RS02060 and X794_RS05790.
- fa12coa + 1-anteisoheptadecanoyl-sn-glycerol 3-phosphate -> CoA + H+ + 1,2-dianteisoheptadecanoyl-sn-glycerol 3-phosphate in the cytosol. anteisoheptadecanoyl-1-acylglycerol-3-phosphate O-acyltransferase (EC 2.3.1.51), no gene assigned.
- CTP + 1,2-dianteisoheptadecanoyl-sn-glycerol 3-phosphate <-> PPi + H+ + CDP-1,2-dianteisoheptadecanoylglycerol in the cytosol. anteisoheptadecanoyl-phosphatidate cytidylyltransferase (EC 2.7.7.41), encoded by X794_RS01245.
- Glycerol-3-phosphate + CDP-1,2-dianteisoheptadecanoylglycerol <-> CMP + Dianteisoheptadecanoylphosphatidylglycerophosphate in the cytosol. anteisoheptadecanoyl-CDPdiacylglycerol:sn-glycerol-3-phosphate 3-phosphatidyltransferase (EC 2.7.8.5), encoded by X794_RS04140.
- H2O + Dianteisoheptadecanoylphosphatidylglycerophosphate -> Phosphate + H+ + Dianteisoheptadecanoylphosphatidylglycerol in the cytosol. anteisoheptadecanoyl-Phosphatidylglycerophosphate phosphohydrolase (EC 3.1.3.27), no gene assigned.
- 2 Dianteisoheptadecanoylphosphatidylglycerol -> Glycerol + Anteisoheptadecanoylcardiolipin (B. subtilis) in the cytosol. anteisoheptadecanoyl-cardiolipin synthase, no gene assigned.
- 35.5403 H2O + 40.1102 ATP + 0.00309647 NAD + 0.00309647 NADP + 0.00309647 CoA + 0.00309647 FAD + 0.00309647 Pyridoxal phosphate + 0.00309647 S-Adenosyl-L-methionine + 0.219088 L-Glutamate + 0.00309647 Heme + 0.00309647 Mn2+ + 0.50987 Glycine + 0.00309647 Zn2+ + 0.427934 L-Alanine + 0.135407 GTP + 0.285438 L-Lysine + 0.200831 L-Aspartate + 0.00309647 GSH + 0.00309647 Sulfate + 0.246697 L-Arginine + 0.0841036 CTP + 0.219088 L-Glutamine + 0.179456 L-Serine + 0.00309647 TPP + 0.00309647 Cu2+ + 0.127801 L-Methionine + 0.0908319 UTP + 0.00309647 Ca2+ + 0.0472019 L-Tryptophan + 0.154519 L-Phenylalanine + 0.120677 L-Tyrosine + 0.0761465 L-Cysteine + 0.00309647 Tetrahydrofolate + 0.00309647 Cl- + 0.375389 L-Leucine + 0.0169183 dATP + 0.00309647 Putrescine + 0.0792636 L-Histidine + 0.184355 L-Proline + 0.200831 L-Asparagine + 0.00309647 Co2+ + 0.352233 L-Valine + 0.211073 L-Threonine + 0.00309647 Calomide + 0.00309647 10-Formyltetrahydrofolate + 0.00309647 K+ + 0.00309647 Riboflavin + 0.015124 dGTP + 0.00309647 Mg + 0.00309647 Spermidine + 0.241799 L-Isoleucine + 0.00309647 5-Methyltetrahydrofolate + 0.015124 dCTP + 0.0169183 TTP + 0.00309647 Siroheme + 0.0250106 Bactoprenyl diphosphate + 0.00309647 Fe2+ + 0.00309647 fe3 + 0.00309647 ACP + 0.00309647 2-Demethylmenaquinone 8 + 0.0250106 core oligosaccharide lipid A + 0.00309647 Menaquinone 8 + 0.010648 phosphatidylethanolamine dioctadecanoyl + 0.010648 Phosphatidylglycerol dioctadecanoyl + 0.00309647 Ubiquinone-8 + 0.0250106 Peptidoglycan polymer (n subunits) + 0.010648 Diisoheptadecanoylphosphatidylethanolamine + 0.010648 Dianteisoheptadecanoylphosphatidylethanolamine + 0.010648 Diisoheptadecanoylphosphatidylglycerol + 0.010648 Dianteisoheptadecanoylphosphatidylglycerol + 0.010648 Stearoylcardiolipin (B. subtilis) + 0.010648 Isoheptadecanoylcardiolipin (B. subtilis) + 0.010648 Anteisoheptadecanoylcardiolipin (B. subtilis) + Protein biosynthesis + DNA replication + RNA transcription -> 40 ADP + 39.9969 Phosphate + 0.484603 PPi + 40 H+ + 0.00309647 Dimethylbenzimidazole + 0.00309647 Cobinamide + Biomass + 0.00309647 apo-ACP + 0.0250106 Peptidoglycan polymer (n-1 subunits) in the cytosol. GramNegativeBiomass auto biomass, no gene assigned.
- Undecaprenyl-diphospho-N-acetylmuramoyl--N-acetylglucosamine-L-ala-D-glu-meso-2-6-diaminopimeloyl-D-ala-D-ala + Peptidoglycan polymer (n-1 subunits) -> Bactoprenyl diphosphate + Peptidoglycan polymer (n subunits) in the cytosol. Peptidoglycan subunit synthesis, no gene assigned.
- L-Serine + CDP-1,2-dianteisoheptadecanoylglycerol -> CMP + 2 H+ + Dianteisoheptadecanoylphosphatidylserine in the cytosol. anteisoheptadecanoyl-CDPdiacylglycerol-serine O-phosphatidyltransferase (EC 2.7.8.8), no gene assigned.
- 2 H+ + Dianteisoheptadecanoylphosphatidylserine -> CO2 + Dianteisoheptadecanoylphosphatidylethanolamine in the cytosol. anteisoheptadecanoyl-phosphatidylserine decarboxylase (EC 4.1.1.65), no gene assigned.
- CoA + 2 H+ + 12-methyl-tetra-decanoyl-ACP <-> fa4coa + ACP in the cytosol. 12-methyl-tetra-decanoyl-ACP:[acyl-carrier-protein] transferase (EC 2.3.1.0), encoded by X794_RS05200.
- Glycerol-3-phosphate + fa4coa -> CoA + 1-anteisopentadecanoyl-sn-glycerol 3-phosphate in the cytosol. anteisopentadecanoyl-glycerol-3-phosphate O-acyltransferase (EC 2.3.1.15), encoded by X794_RS06030 and X794_RS02060 and X794_RS05790.
- CoA + 2 H+ + 12-methyl-tridecanoyl-ACP <-> fa1coa + ACP in the cytosol. 12-methyl-tridecanoyl-ACP:[acyl-carrier-protein] transferase (EC 2.3.1.0), encoded by X794_RS05200.
- Glycerol-3-phosphate + fa1coa -> CoA + 1-isotetradecanoyl-sn-glycerol 3-phosphate in the cytosol. isotetradecanoyl-glycerol-3-phosphate O-acyltransferase (EC 2.3.1.15), encoded by X794_RS06030 and X794_RS02060 and X794_RS05790.
- CoA + 2 H+ + 15-methyl-hexa-decanoyl-ACP <-> fa11coa + ACP in the cytosol. 15-methyl-hexa-decanoyl-ACP:[acyl-carrier-protein] transferase (EC 2.3.1.0), encoded by X794_RS05200.
- Glycerol-3-phosphate + fa11coa -> CoA + 1-isoheptadecanoyl-sn-glycerol 3-phosphate in the cytosol. isoheptadecanoyl-glycerol-3-phosphate O-acyltransferase (EC 2.3.1.15), encoded by X794_RS06030 and X794_RS02060 and X794_RS05790.
- fa11coa + 1-isoheptadecanoyl-sn-glycerol 3-phosphate -> CoA + H+ + 1,2-diisoheptadecanoyl-sn-glycerol 3-phosphate in the cytosol. isoheptadecanoyl-1-acylglycerol-3-phosphate O-acyltransferase (EC 2.3.1.51), no gene assigned.
- CTP + 1,2-diisoheptadecanoyl-sn-glycerol 3-phosphate <-> PPi + H+ + CDP-1,2-diisoheptadecanoylglycerol in the cytosol. isoheptadecanoyl-phosphatidate cytidylyltransferase (EC 2.7.7.41), encoded by X794_RS01245.
- Glycerol-3-phosphate + CDP-1,2-diisoheptadecanoylglycerol <-> CMP + Diisoheptadecanoylphosphatidylglycerophosphate in the cytosol. isoheptadecanoyl-CDPdiacylglycerol:sn-glycerol-3-phosphate 3-phosphatidyltransferase (EC 2.7.8.5), encoded by X794_RS04140.
- H2O + Diisoheptadecanoylphosphatidylglycerophosphate -> Phosphate + H+ + Diisoheptadecanoylphosphatidylglycerol in the cytosol. isoheptadecanoyl-Phosphatidylglycerophosphate phosphohydrolase (EC 3.1.3.27), no gene assigned.
- 2 Diisoheptadecanoylphosphatidylglycerol -> Glycerol + Isoheptadecanoylcardiolipin (B. subtilis) in the cytosol. isoheptadecanoyl-cardiolipin synthase, no gene assigned.
- L-Serine + CDP-1,2-diisoheptadecanoylglycerol -> CMP + 2 H+ + Diisoheptadecanoylphosphatidylserine in the cytosol. isoheptadecanoyl-CDPdiacylglycerol-serine O-phosphatidyltransferase (EC 2.7.8.8), no gene assigned.
- 2 H+ + Diisoheptadecanoylphosphatidylserine -> CO2 + Diisoheptadecanoylphosphatidylethanolamine in the cytosol. isoheptadecanoyl-phosphatidylserine decarboxylase (EC 4.1.1.65), no gene assigned.
- CoA + 2 H+ + 14-methyl-pentadecanoyl-ACP <-> fa6coa + ACP in the cytosol. 14-methyl-pentadecanoyl-ACP:[acyl-carrier-protein] transferase (EC 2.3.1.0), encoded by X794_RS05200.
- Glycerol-3-phosphate + fa6coa -> CoA + 1-isohexadecanoyl-sn-glycerol 3-phosphate in the cytosol. isohexadecanoyl-glycerol-3-phosphate O-acyltransferase (EC 2.3.1.15), encoded by X794_RS06030 and X794_RS02060 and X794_RS05790.
- Isovaleryl-CoA + ACP <-> CoA + H+ + isovaleryl-ACP in the cytosol. 3-methylbutanoyl-CoA:[acyl-carrier-protein] transferase (EC 2.3.1.0), encoded by X794_RS05200.
- Malonyl-acyl-carrierprotein- + isovaleryl-ACP -> CO2 + ACP + 5-methyl-3-oxo-hexanoyl-ACP in the cytosol. 3-methylbutanoyl-ACP:malonyl-[acyl-carrier-protein] C-acyltransferase (decarboxylating) (EC 2.3.1.0), encoded by X794_RS04070.
- NADPH + H+ + 5-methyl-3-oxo-hexanoyl-ACP <-> NADP + 5-methyl-3-hydroxy-hexanoyl-ACP in the cytosol. 5-methyl-3-oxo-hexanoyl-ACP:NADP+ oxidoreductase (EC 1.1.1.0), encoded by X794_RS05205.
- 5-methyl-3-hydroxy-hexanoyl-ACP -> H2O + 5-methyl-trans-hex-2-enoyl-ACP in the cytosol. 5-methyl-3-hydroxy-hexanoyl-ACP hydro-lyase (EC 4.2.1.0), no gene assigned.
- NADH + H+ + 5-methyl-trans-hex-2-enoyl-ACP -> NAD + 5-methyl-hexanoyl-ACP in the cytosol. 5-methyl-trans-hex-2-enoyl-ACP:NAD+ oxidoreductase (A-specific) (EC 1.3.1.0), encoded by X794_RS05180.
- Malonyl-acyl-carrierprotein- + 5-methyl-hexanoyl-ACP -> CO2 + ACP + 7-methyl-3-oxo-octanoyl-ACP in the cytosol. 5-methyl-hexanoyl-ACP:malonyl-[acyl-carrier-protein] C-acyltransferase (decarboxylating) (EC 2.3.1.0), encoded by X794_RS04070.
- NADPH + H+ + 7-methyl-3-oxo-octanoyl-ACP <-> NADP + 7-methyl-3-hydroxy-octanoyl-ACP in the cytosol. 7-methyl-3-oxo-octanoyl-ACP:NADP+ oxidoreductase (EC 1.1.1.0), encoded by X794_RS05205.
- 7-methyl-3-hydroxy-octanoyl-ACP -> H2O + 7-methyl-trans-oct-2-enoyl-ACP in the cytosol. 7-methyl-3-hydroxy-octanoyl-ACP hydro-lyase (EC 4.2.1.0), no gene assigned.
- NADH + H+ + 7-methyl-trans-oct-2-enoyl-ACP -> NAD + 7-methyl-octanoyl-ACP in the cytosol. 7-methyl-trans-oct-2-enoyl-ACP:NAD+ oxidoreductase (A-specific) (EC 1.3.1.0), encoded by X794_RS05180.
- Malonyl-acyl-carrierprotein- + 7-methyl-octanoyl-ACP -> CO2 + ACP + 9-methyl-3-oxo-decanoyl-ACP in the cytosol. 7-methyl-octanoyl-ACP:malonyl-[acyl-carrier-protein] C-acyltransferase (decarboxylating) (EC 2.3.1.0), encoded by X794_RS04070.
- NADPH + H+ + 9-methyl-3-oxo-decanoyl-ACP <-> NADP + 9-methyl-3-hydroxy-decanoyl-ACP in the cytosol. 9-methyl-3-oxo-decanoyl-ACP:NADP+ oxidoreductase (EC 1.1.1.0), encoded by X794_RS05205.
- 9-methyl-3-hydroxy-decanoyl-ACP -> H2O + 9-methyl-trans-dec-2-enoyl-ACP in the cytosol. 9-methyl-3-hydroxy-decanoyl-ACP hydro-lyase (EC 4.2.1.0), no gene assigned.
- NADH + H+ + 9-methyl-trans-dec-2-enoyl-ACP -> NAD + 9-methyl-decanoyl-ACP in the cytosol. 9-methyl-trans-dec-2-enoyl-ACP:NAD+ oxidoreductase (A-specific) (EC 1.3.1.0), encoded by X794_RS05180.
- Malonyl-acyl-carrierprotein- + 9-methyl-decanoyl-ACP -> CO2 + ACP + 11-methyl-3-oxo-dodecanoyl-ACP in the cytosol. 9-methyl-decanoyl-ACP:malonyl-[acyl-carrier-protein] C-acyltransferase (decarboxylating) (EC 2.3.1.0), encoded by X794_RS04070.
- NADPH + H+ + 11-methyl-3-oxo-dodecanoyl-ACP <-> NADP + 11-methyl-3-hydroxy-dodecanoyl-ACP in the cytosol. 11-methyl-3-oxo-dodecanoyl-ACP:NADP+ oxidoreductase (EC 1.1.1.0), encoded by X794_RS05205.
- 11-methyl-3-hydroxy-dodecanoyl-ACP -> H2O + 11-methyl-trans-dodec-2-enoyl-ACP in the cytosol. 11-methyl-3-hydroxy-dodecanoyl-ACP hydro-lyase (EC 4.2.1.0), no gene assigned.
- NADH + H+ + 11-methyl-trans-dodec-2-enoyl-ACP -> NAD + 11-methyl-dodecanoyl-ACP in the cytosol. 11-methyl-trans-dodec-2-enoyl-ACP:NAD+ oxidoreductase (A-specific) (EC 1.3.1.0), encoded by X794_RS05180.
- Malonyl-acyl-carrierprotein- + 11-methyl-dodecanoyl-ACP -> CO2 + ACP + 13-methyl-3-oxo-tetra-decanoyl-ACP in the cytosol. 11-methyl-dodecanoyl-ACP:malonyl-[acyl-carrier-protein] C-acyltransferase (decarboxylating) (EC 2.3.1.0), encoded by X794_RS04070.
- NADPH + H+ + 13-methyl-3-oxo-tetra-decanoyl-ACP <-> NADP + 13-methyl-3-hydroxy-tetra-decanoyl-ACP in the cytosol. 13-methyl-3-oxo-tetra-decanoyl-ACP:NADP+ oxidoreductase (EC 1.1.1.0), encoded by X794_RS05205.
- 13-methyl-3-hydroxy-tetra-decanoyl-ACP -> H2O + 13-methyl-trans-tetra-dec-2-enoyl-ACP in the cytosol. 13-methyl-3-hydroxy-tetra-decanoyl-ACP hydro-lyase (EC 4.2.1.0), no gene assigned.
- NADH + H+ + 13-methyl-trans-tetra-dec-2-enoyl-ACP -> NAD + 13-methyl-tetra-decanoyl-ACP in the cytosol. 13-methyl-trans-tetra-dec-2-enoyl-ACP:NAD+ oxidoreductase (A-specific) (EC 1.3.1.0), encoded by X794_RS05180.
- Malonyl-acyl-carrierprotein- + 13-methyl-tetra-decanoyl-ACP -> CO2 + ACP + 15-methyl-3-oxo-hexa-decanoyl-ACP in the cytosol. 13-methyl-tetra-decanoyl-ACP:malonyl-[acyl-carrier-protein] C-acyltransferase (decarboxylating) (EC 2.3.1.0), encoded by X794_RS04070.
- NADPH + H+ + 15-methyl-3-oxo-hexa-decanoyl-ACP <-> NADP + 15-methyl-3-hydroxy-hexa-decanoyl-ACP in the cytosol. 15-methyl-3-oxo-hexa-decanoyl-ACP:NADP+ oxidoreductase (EC 1.1.1.0), encoded by X794_RS05205.
- 15-methyl-3-hydroxy-hexa-decanoyl-ACP -> H2O + 15-methyl-trans-hexa-dec-2-enoyl-ACP in the cytosol. 15-methyl-3-hydroxy-hexa-decanoyl-ACP hydro-lyase (EC 4.2.1.0), no gene assigned.
- NADH + H+ + 15-methyl-trans-hexa-dec-2-enoyl-ACP -> NAD + 15-methyl-hexa-decanoyl-ACP in the cytosol. 15-methyl-trans-hexa-dec-2-enoyl-ACP:NAD+ oxidoreductase (A-specific) (EC 1.3.1.0), encoded by X794_RS05180.
- NADPH + H+ + 4-methyl-3-oxo-pentanoyl-ACP <-> NADP + 4-methyl-3-hydroxy-pentanoyl-ACP in the cytosol. 4-methyl-3-oxo-pentanoyl-ACP:NADP+ oxidoreductase (EC 1.1.1.0), encoded by X794_RS05205.
- NADPH + H+ + 4-methyl-3-oxo-hexanoyl-ACP <-> NADP + 4-methyl-3-hydroxy-hexanoyl-ACP in the cytosol. 4-methyl-3-oxo-hexanoyl-ACP:NADP+ oxidoreductase (EC 1.1.1.0), encoded by X794_RS05205.
- 4-methyl-3-hydroxy-hexanoyl-ACP -> H2O + 4-methyl-trans-hex-2-enoyl-ACP in the cytosol. 4-methyl-3-hydroxy-hexanoyl-ACP hydro-lyase (EC 4.2.1.0), no gene assigned.
- NADH + H+ + 4-methyl-trans-hex-2-enoyl-ACP -> NAD + 4-methyl-hexanoyl-ACP in the cytosol. 4-methyl-trans-hex-2-enoyl-ACP:NAD+ oxidoreductase (A-specific) (EC 1.3.1.0), encoded by X794_RS05180.
- Malonyl-acyl-carrierprotein- + 4-methyl-hexanoyl-ACP -> CO2 + ACP + 6-methyl-3-oxo-octanoyl-ACP in the cytosol. 4-methyl-hexanoyl-ACP:malonyl-[acyl-carrier-protein] C-acyltransferase (decarboxylating) (EC 2.3.1.0), encoded by X794_RS04070.
- NADPH + H+ + 6-methyl-3-oxo-octanoyl-ACP <-> NADP + 6-methyl-3-hydroxy-octanoyl-ACP in the cytosol. 6-methyl-3-oxo-octanoyl-ACP:NADP+ oxidoreductase (EC 1.1.1.0), encoded by X794_RS05205.
- 6-methyl-3-hydroxy-octanoyl-ACP -> H2O + 6-methyl-trans-oct-2-enoyl-ACP in the cytosol. 6-methyl-3-hydroxy-octanoyl-ACP hydro-lyase (EC 4.2.1.0), no gene assigned.
- NADH + H+ + 6-methyl-trans-oct-2-enoyl-ACP -> NAD + 6-methyl-octanoyl-ACP in the cytosol. 6-methyl-trans-oct-2-enoyl-ACP:NAD+ oxidoreductase (A-specific) (EC 1.3.1.0), encoded by X794_RS05180.
- Malonyl-acyl-carrierprotein- + 6-methyl-octanoyl-ACP -> CO2 + ACP + 8-methyl-3-oxo-decanoyl-ACP in the cytosol. 6-methyl-octanoyl-ACP:malonyl-[acyl-carrier-protein] C-acyltransferase (decarboxylating) (EC 2.3.1.0), encoded by X794_RS04070.
- NADPH + H+ + 8-methyl-3-oxo-decanoyl-ACP <-> NADP + 8-methyl-3-hydroxy-decanoyl-ACP in the cytosol. 8-methyl-3-oxo-decanoyl-ACP:NADP+ oxidoreductase (EC 1.1.1.0), encoded by X794_RS05205.
- 8-methyl-3-hydroxy-decanoyl-ACP -> H2O + 8-methyl-trans-dec-2-enoyl-ACP in the cytosol. 8-methyl-3-hydroxy-decanoyl-ACP hydro-lyase (EC 4.2.1.0), no gene assigned.
- NADH + H+ + 8-methyl-trans-dec-2-enoyl-ACP -> NAD + 8-methyl-decanoyl-ACP in the cytosol. 8-methyl-trans-dec-2-enoyl-ACP:NAD+ oxidoreductase (A-specific) (EC 1.3.1.0), encoded by X794_RS05180.
- Malonyl-acyl-carrierprotein- + 8-methyl-decanoyl-ACP -> CO2 + ACP + 10-methyl-3-oxo-dodecanoyl-ACP in the cytosol. 8-methyl-decanoyl-ACP:malonyl-[acyl-carrier-protein] C-acyltransferase (decarboxylating) (EC 2.3.1.0), encoded by X794_RS04070.
- NADPH + H+ + 10-methyl-3-oxo-dodecanoyl-ACP <-> NADP + 10-methyl-3-hydroxy-dodecanoyl-ACP in the cytosol. 10-methyl-3-oxo-dodecanoyl-ACP:NADP+ oxidoreductase (EC 1.1.1.0), encoded by X794_RS05205.
- 10-methyl-3-hydroxy-dodecanoyl-ACP -> H2O + 10-methyl-trans-dodec-2-enoyl-ACP in the cytosol. 10-methyl-3-hydroxy-dodecanoyl-ACP hydro-lyase (EC 4.2.1.0), no gene assigned.
- NADH + H+ + 10-methyl-trans-dodec-2-enoyl-ACP -> NAD + 10-methyl-dodecanoyl-ACP in the cytosol. 10-methyl-trans-dodec-2-enoyl-ACP:NAD+ oxidoreductase (A-specific) (EC 1.3.1.0), encoded by X794_RS05180.
- Malonyl-acyl-carrierprotein- + 10-methyl-dodecanoyl-ACP -> CO2 + ACP + 12-methyl-3-oxo-tetra-decanoyl-ACP in the cytosol. 10-methyl-dodecanoyl-ACP:malonyl-[acyl-carrier-protein] C-acyltransferase (decarboxylating) (EC 2.3.1.0), encoded by X794_RS04070.
- NADPH + H+ + 12-methyl-3-oxo-tetra-decanoyl-ACP <-> NADP + 12-methyl-3-hydroxy-tetra-decanoyl-ACP in the cytosol. 12-methyl-3-oxo-tetra-decanoyl-ACP:NADP+ oxidoreductase (EC 1.1.1.0), encoded by X794_RS05205.
- 12-methyl-3-hydroxy-tetra-decanoyl-ACP -> H2O + 12-methyl-trans-tetra-dec-2-enoyl-ACP in the cytosol. 12-methyl-3-hydroxy-tetra-decanoyl-ACP hydro-lyase (EC 4.2.1.0), no gene assigned.
- NADH + H+ + 12-methyl-trans-tetra-dec-2-enoyl-ACP -> NAD + 12-methyl-tetra-decanoyl-ACP in the cytosol. 12-methyl-trans-tetra-dec-2-enoyl-ACP:NAD+ oxidoreductase (A-specific) (EC 1.3.1.0), encoded by X794_RS05180.
- Malonyl-acyl-carrierprotein- + 12-methyl-tetra-decanoyl-ACP -> CO2 + ACP + 14-methyl-3-oxo-hexa-decanoyl-ACP in the cytosol. 12-methyl-tetra-decanoyl-ACP:malonyl-[acyl-carrier-protein] C-acyltransferase (decarboxylating) (EC 2.3.1.0), encoded by X794_RS04070.
- NADPH + H+ + 14-methyl-3-oxo-hexa-decanoyl-ACP <-> NADP + 14-methyl-3-hydroxy-hexa-decanoyl-ACP in the cytosol. 14-methyl-3-oxo-hexa-decanoyl-ACP:NADP+ oxidoreductase (EC 1.1.1.0), encoded by X794_RS05205.
- 14-methyl-3-hydroxy-hexa-decanoyl-ACP -> H2O + 14-methyl-trans-hexa-dec-2-enoyl-ACP in the cytosol. 14-methyl-3-hydroxy-hexa-decanoyl-ACP hydro-lyase (EC 4.2.1.0), no gene assigned.
- NADH + H+ + 14-methyl-trans-hexa-dec-2-enoyl-ACP -> NAD + 14-methyl-hexa-decanoyl-ACP in the cytosol. 14-methyl-trans-hexa-dec-2-enoyl-ACP:NAD+ oxidoreductase (A-specific) (EC 1.3.1.0), encoded by X794_RS05180.
- -> DNA replication in the cytosol. DNA replication, encoded by X794_RS03380 and X794_RS00225 and X794_RS02730 and X794_RS02020 and X794_RS03205 and X794_RS01105 and X794_RS02320 and X794_RS02100 and X794_RS02035 and X794_RS04830 and X794_RS04975 and X794_RS07180 and X794_RS00020 and X794_RS02260 and X794_RS04445 and X794_RS06115 and X794_RS00005.
- H2O + gly-asp-L <-> Glycine + L-Aspartate in the cytosol. aminopeptidase (EC 3.4.13.18), encoded by X794_RS01835 or X794_RS04380 or X794_RS02720.
- H2O + Gly-Phe <-> Glycine + L-Phenylalanine in the cytosol. Gly-Phe aminopeptidase (EC 3.4.11.2), encoded by X794_RS01835 or X794_RS04380 or X794_RS02720.
- H2O + L-alanylglycine <-> Glycine + L-Alanine in the cytosol. aminopeptidase (EC 3.4.13.18), encoded by X794_RS01835 or X794_RS04380 or X794_RS02720.
- H2O + Gly-Tyr <-> Glycine + L-Tyrosine in the cytosol. Gly-Try aminopeptidase (EC 3.4.11.2), encoded by X794_RS01835 or X794_RS04380 or X794_RS02720.
- H2O + Gly-Gln <-> Glycine + L-Glutamine in the cytosol. aminopeptidase (EC 3.4.13.18), encoded by X794_RS01835 or X794_RS04380 or X794_RS02720.
- H2O + Gly-Cys <-> Glycine + L-Cysteine in the cytosol. Gly-Cys aminopeptidase (EC 3.4.11.2), encoded by X794_RS01835 or X794_RS04380 or X794_RS02720.
- H2O + gly-glu-L <-> L-Glutamate + Glycine in the cytosol. methionyl aminopeptidase, encoded by X794_RS01835 or X794_RS04380 or X794_RS02720.
- ATP + L-Glutamate + 10-Formyltetrahydrofolate -> ADP + Phosphate + H+ + 10-Formyl-THF-L-glutamate in the cytosol. 10-Formyltetrahydrofolate:L-glutamate ligase (ADP-forming) (EC 6.3.2.12, 6.3.2.17), encoded by X794_RS00075.
- H2O + ala-L-glu-L <-> L-Glutamate + L-Alanine in the cytosol. methionyl aminopeptidase, encoded by X794_RS01835 or X794_RS04380 or X794_RS02720.
- Pyruvate + L-Glutamate -> 2-Oxoglutarate + D-Alanine in the cytosol. rxn11174, no gene assigned.
- 2-Oxoglutarate + H+ + Isochorismate -> CO2 + Pyruvate + SHCHC in the cytosol. menaquinone biosynthesis protein-related (EC 2.5.1.64, 4.1.1.71, 4.1.3.-), no gene assigned.
- CO2 + Acetyl-CoA + H+ + Reducedferredoxin <-> CoA + Pyruvate + Oxidizedferredoxin in the cytosol. pyruvate ferredoxin oxidoreductase (EC 1.2.7.1), encoded by X794_RS02760 or X794_RS02775 or X794_RS02770 or X794_RS02765.
- TPP + ALCTT <-> Pyruvate + 2-Hydroxyethyl-ThPP in the cytosol. 2-Acetolactate pyruvate-lyase (carboxylating) (EC 2.2.1.6), encoded by X794_RS03575 and X794_RS03580.
- 2-Oxobutyrate + 2-Hydroxyethyl-ThPP <-> TPP + 2-Aceto-2-hydroxybutanoate in the cytosol. (S)-2-Aceto-2-hydroxybutanoate pyruvate-lyase (carboxylating) (EC 2.2.1.6), encoded by X794_RS03575 and X794_RS03580.
- H2O + ala-L-Thr-L <-> L-Alanine + L-Threonine in the cytosol. methionyl aminopeptidase, encoded by X794_RS01835 or X794_RS04380 or X794_RS02720.
- H2O + Ala-Gln <-> L-Alanine + L-Glutamine in the cytosol. aminopeptidase (EC 3.4.13.18), encoded by X794_RS01835 or X794_RS04380 or X794_RS02720.
- H2O + ala-L-asp-L <-> L-Alanine + L-Aspartate in the cytosol. aminopeptidase (EC 3.4.13.18), encoded by X794_RS01835 or X794_RS04380 or X794_RS02720.
- H2O + Ala-His <-> L-Alanine + L-Histidine in the cytosol. aminopeptidase (EC 3.4.13.18), encoded by X794_RS01835 or X794_RS04380 or X794_RS02720.
- H2O + H+ + met-L-ala-L <-> L-Alanine + L-Methionine in the cytosol. methionyl aminopeptidase, encoded by X794_RS01835 or X794_RS04380 or X794_RS02720.
- H2O + Gly-Met <-> Glycine + L-Methionine in the cytosol. aminopeptidase (EC 3.4.13.18), encoded by X794_RS01835 or X794_RS04380 or X794_RS02720.
- H2O + Gly-Leu <-> Glycine + L-Leucine in the cytosol. Gly-Leu aminopeptidase (EC 3.4.11.2), encoded by X794_RS01835 or X794_RS04380 or X794_RS02720.
- H2O + gly-asn-L <-> Glycine + L-Asparagine in the cytosol. methionyl aminopeptidase, encoded by X794_RS01835 or X794_RS04380 or X794_RS02720.
- CTP + 1,2-diisohexadecanoyl-sn-glycerol 3-phosphate <-> PPi + H+ + CDP-1,2-diisohexadecanoylglycerol in the cytosol. isohexadecanoyl-phosphatidate cytidylyltransferase (EC 2.7.7.41), encoded by X794_RS01245.
- Glycerol-3-phosphate + CDP-1,2-diisohexadecanoylglycerol <-> CMP + Diisohexadecanoylphosphatidylglycerophosphate in the cytosol. isohexadecanoyl-CDPdiacylglycerol:sn-glycerol-3-phosphate 3-phosphatidyltransferase (EC 2.7.8.5), encoded by X794_RS04140.
- NAD + TTP <-> NADP + H+ + dTDP in the cytosol. NAD kinase (dTTP) (EC 2.7.1.23), encoded by X794_RS01655.
- H2O + gly-pro-L -> Glycine + L-Proline in the cytosol. methionyl aminopeptidase, encoded by X794_RS01835 or X794_RS04380 or X794_RS02720.
- CTP + 1,2-diisotetradecanoyl-sn-glycerol 3-phosphate <-> PPi + H+ + CDP-1,2-diisotetradecanoylglycerol in the cytosol. isotetradecanoyl-phosphatidate cytidylyltransferase (EC 2.7.7.41), encoded by X794_RS01245.
- Glycerol-3-phosphate + CDP-1,2-diisotetradecanoylglycerol <-> CMP + Diisotetradecanoylphosphatidylglycerophosphate in the cytosol. isotetradecanoyl-CDPdiacylglycerol:sn-glycerol-3-phosphate 3-phosphatidyltransferase (EC 2.7.8.5), encoded by X794_RS04140.
- ATP + H2CO3 + AIR -> ADP + Phosphate + H+ + 5'-Phosphoribosyl-4-carboxy-5-aminoimidazole in the cytosol. NCAIR synthetase and NCAIR mutase, encoded by X794_RS03610.
- NADH + H+ + 14-methyl-trans-pentadec-2-enoyl-ACP -> NAD + 14-methyl-pentadecanoyl-ACP in the cytosol. 14-methyl-trans-pentadec-2-enoyl-ACP:NAD+ oxidoreductase (A-specific) (EC 1.3.1.0), encoded by X794_RS05180.
- H2O + AIR <-> 0.5 O2 + Phosphate + H+ + Glycolaldehyde + Toxopyrimidine in the cytosol. 4-amino-5-hydroxymethyl-2-methylpyrimidine synthetase, encoded by X794_RS03010.
- NH3 + H2O2 + Glycolaldehyde -> H2O + O2 + Aminoethanol in the cytosol. Ethanolamine:oxygen oxidoreductase (deaminating) (EC 1.4.3.8), no gene assigned.
- Acetyl-CoA + Carboxybiotin-carboxyl-carrier protein -> Malonyl-CoA + Holo-[carboxylase] in the cytosol. Acetyl-CoA:carbon-dioxide ligase (ADP-forming) (EC 6.4.1.2), encoded by X794_RS01600.
- NADH + H+ + 10-methyl-trans-undec-2-enoyl-ACP -> NAD + 10-methyl-undecanoyl-ACP in the cytosol. 10-methyl-trans-undec-2-enoyl-ACP:NAD+ oxidoreductase (A-specific) (EC 1.3.1.0), encoded by X794_RS05180.
- Malonyl-acyl-carrierprotein- + 10-methyl-undecanoyl-ACP -> CO2 + ACP + 12-methyl-3-oxo-tridecanoyl-ACP in the cytosol. 10-methyl-undecanoyl-ACP:malonyl-[acyl-carrier-protein] C-acyltransferase (decarboxylating) (EC 2.3.1.0), encoded by X794_RS04070.
- NADPH + H+ + 12-methyl-3-oxo-tridecanoyl-ACP <-> NADP + 12-methyl-3-hydroxy-tridecanoyl-ACP in the cytosol. 12-methyl-3-oxo-tridecanoyl-ACP:NADP+ oxidoreductase (EC 1.1.1.0), encoded by X794_RS05205.
- NADH + H+ + 6-methyl-trans-hept-2-enoyl-ACP -> NAD + 6-methyl-heptanoyl-ACP in the cytosol. 6-methyl-trans-hept-2-enoyl-ACP:NAD+ oxidoreductase (A-specific) (EC 1.3.1.0), encoded by X794_RS05180.
- Malonyl-acyl-carrierprotein- + 6-methyl-heptanoyl-ACP -> CO2 + ACP + 8-methyl-3-oxo-nonanoyl-ACP in the cytosol. 6-methyl-heptanoyl-ACP:malonyl-[acyl-carrier-protein] C-acyltransferase (decarboxylating) (EC 2.3.1.0), encoded by X794_RS04070.
- NADPH + H+ + 8-methyl-3-oxo-nonanoyl-ACP <-> NADP + 8-methyl-3-hydroxy-nonanoyl-ACP in the cytosol. 8-methyl-3-oxo-nonanoyl-ACP:NADP+ oxidoreductase (EC 1.1.1.0), encoded by X794_RS05205.
- H+ + dATP + GMP <-> GDP + dADP in the cytosol. guanylate kinase (GMP:dATP), encoded by X794_RS00165.
- -> RNA transcription in the cytosol. RNA transcription, encoded by X794_RS02360 and X794_RS04435 and X794_RS02095 and X794_RS04175 and X794_RS02355 and X794_RS04360 and X794_RS01115 and X794_RS01860.
- H2O + Ala-Leu -> L-Alanine + L-Leucine in the cytosol. aminopeptidase (EC 3.4.13.18), encoded by X794_RS01835 or X794_RS04380 or X794_RS02720.
- -> Protein biosynthesis in the cytosol. Protein biosynthesis, encoded by X794_RS02525 and X794_RS05535 and X794_RS02225 and X794_RS05195 and X794_RS01110 and X794_RS07225 and X794_RS01770 and X794_RS01810 and X794_RS01785 and X794_RS01800 and X794_RS02220 and X794_RS00240 and X794_RS01855 and X794_RS05495 and X794_RS05910 and X794_RS01750 and X794_RS05130 and X794_RS00030 and X794_RS04450 and X794_RS04200 and X794_RS05450 and X794_RS04210 and X794_RS05170 and X794_RS00290 and X794_RS01165 and X794_RS01845 and X794_RS00800 and X794_RS05445 and X794_RS01805 and X794_RS01730 and X794_RS04205 and X794_RS02895 and X794_RS01740 and X794_RS01715 and X794_RS02890 and X794_RS01780 and X794_RS01745 and X794_RS06845 and X794_RS01735 and X794_RS01865 and X794_RS02175 and X794_RS01760 and X794_RS01725 and X794_RS01210 and X794_RS01765 and X794_RS01755 and X794_RS01215 and X794_RS01875 and X794_RS02685 and X794_RS05640 and X794_RS01270 and X794_RS02905 and X794_RS01710 and X794_RS04100 and X794_RS01820 and X794_RS07240 and X794_RS01775 and X794_RS01795 and X794_RS04415 and X794_RS01790 and X794_RS01320 and X794_RS02050 and X794_RS01880 and X794_RS05455 and X794_RS02345 and X794_RS01850 and X794_RS05490 and X794_RS01815 and X794_RS04440 and X794_RS01520.
- CTP + 1,2-dianteisopentadecanoyl-sn-glycerol 3-phosphate <-> PPi + H+ + CDP-1,2-dianteisopentadecanoylglycerol in the cytosol. anteisopentadecanoyl-phosphatidate cytidylyltransferase (EC 2.7.7.41), encoded by X794_RS01245.
- Glycerol-3-phosphate + CDP-1,2-dianteisopentadecanoylglycerol <-> CMP + Dianteisopentadecanoylphosphatidylglycerophosphate in the cytosol. anteisopentadecanoyl-CDPdiacylglycerol:sn-glycerol-3-phosphate 3-phosphatidyltransferase (EC 2.7.8.5), encoded by X794_RS04140.
- ALCTT <-> 2-Oxo-3-hydroxyisovalerate in the cytosol. 2-Acetolactate methylmutase (EC 5.4.99.3), encoded by X794_RS03570.
- hexadecanoyl-acp + Malonyl-acyl-carrierprotein- -> CO2 + ACP + 3-Oxooctodecanoyl-ACP in the cytosol. 3-Oxooctodecanoyl-ACP:malonyl-[acyl-carrier-protein] C-acyltransferase (decarboxylating) (EC 2.3.1.0), encoded by X794_RS04070.
- NADPH + H+ + 3-Oxooctodecanoyl-ACP <-> NADP + 3-Hydroxyoctodecanoyl-ACP in the cytosol. 3-Hydroxyoctodecanoyl-ACP:NADP+ oxidoreductase (EC 1.1.1.0), encoded by X794_RS05205.
- H2O + 5-Hydroxyisourate -> CO2 + H+ + (R)-Allantoin in the cytosol. rxn04132, no gene assigned.
- NADH + H+ + 4-methyl-trans-pent-2-enoyl-ACP -> NAD + 4-methyl-pentanoyl-ACP in the cytosol. 4-methyl-trans-pent-2-enoyl-ACP:NAD+ oxidoreductase (A-specific) (EC 1.3.1.0), encoded by X794_RS05180.
- Malonyl-acyl-carrierprotein- + 4-methyl-pentanoyl-ACP -> CO2 + ACP + 6-methyl-3-oxo-heptanoyl-ACP in the cytosol. 4-methyl-pentanoyl-ACP:malonyl-[acyl-carrier-protein] C-acyltransferase (decarboxylating) (EC 2.3.1.0), encoded by X794_RS04070.
- NADPH + H+ + 6-methyl-3-oxo-heptanoyl-ACP <-> NADP + 6-methyl-3-hydroxy-heptanoyl-ACP in the cytosol. 6-methyl-3-oxo-heptanoyl-ACP:NADP+ oxidoreductase (EC 1.1.1.0), encoded by X794_RS05205.
- NADH + H+ + 12-methyl-trans-tridec-2-enoyl-ACP -> NAD + 12-methyl-tridecanoyl-ACP in the cytosol. 12-methyl-trans-tridec-2-enoyl-ACP:NAD+ oxidoreductase (A-specific) (EC 1.3.1.0), encoded by X794_RS05180.
- Malonyl-acyl-carrierprotein- + 12-methyl-tridecanoyl-ACP -> CO2 + ACP + 14-methyl-3-oxo-pentadecanoyl-ACP in the cytosol. 12-methyl-tridecanoyl-ACP:malonyl-[acyl-carrier-protein] C-acyltransferase (decarboxylating) (EC 2.3.1.0), encoded by X794_RS04070.
- NADPH + H+ + 14-methyl-3-oxo-pentadecanoyl-ACP <-> NADP + 14-methyl-3-hydroxy-pentadecanoyl-ACP in the cytosol. 14-methyl-3-oxo-pentadecanoyl-ACP:NADP+ oxidoreductase (EC 1.1.1.0), encoded by X794_RS05205.
- H+ + Glycerol-3-phosphate + Palmitoyl-CoA -> CoA + 1-hexadecanoyl-sn-glycerol 3-phosphate in the cytosol. glycerol-3-phosphate: acyl-coa acyltransferase (16:0) (EC 2.3.1.15), encoded by X794_RS06030 and X794_RS02060 and X794_RS05790.
- D-glucose-6-phosphate <-> D-fructose-6-phosphate in the cytosol. D-glucose-6-phosphate aldose-ketose-isomerase (EC 5.3.1.9), encoded by X794_RS01890.
- CTP + 1,2-diisopentadecanoyl-sn-glycerol 3-phosphate <-> PPi + H+ + CDP-1,2-diisopentadecanoylglycerol in the cytosol. isopentadecanoyl-phosphatidate cytidylyltransferase (EC 2.7.7.41), encoded by X794_RS01245.
- Glycerol-3-phosphate + CDP-1,2-diisopentadecanoylglycerol <-> CMP + Diisopentadecanoylphosphatidylglycerophosphate in the cytosol. isopentadecanoyl-CDPdiacylglycerol:sn-glycerol-3-phosphate 3-phosphatidyltransferase (EC 2.7.8.5), encoded by X794_RS04140.
- NADH + H+ + 8-methyl-trans-non-2-enoyl-ACP -> NAD + 8-methyl-nonanoyl-ACP in the cytosol. 8-methyl-trans-non-2-enoyl-ACP:NAD+ oxidoreductase (A-specific) (EC 1.3.1.0), encoded by X794_RS05180.
- Malonyl-acyl-carrierprotein- + 8-methyl-nonanoyl-ACP -> CO2 + ACP + 10-methyl-3-oxo-undecanoyl-ACP in the cytosol. 8-methyl-nonanoyl-ACP:malonyl-[acyl-carrier-protein] C-acyltransferase (decarboxylating) (EC 2.3.1.0), encoded by X794_RS04070.
- NADPH + H+ + 10-methyl-3-oxo-undecanoyl-ACP <-> NADP + 10-methyl-3-hydroxy-undecanoyl-ACP in the cytosol. 10-methyl-3-oxo-undecanoyl-ACP:NADP+ oxidoreductase (EC 1.1.1.0), encoded by X794_RS05205.
- H2O + 5-Hydroxyisourate -> CO2 + H+ + Allantoin in the cytosol. rxn04133, no gene assigned.
- NADH + H+ + trans-Octodec-2-enoyl-ACP -> NAD + Octodecanoyl-ACP in the cytosol. trans-Octodec-2-enoyl-ACP:NAD+ oxidoreductase (A-specific) (EC 1.3.1.0), encoded by X794_RS05180.
- 2 H2O + ATP + 10-Formyltetrahydrofolate -> O2 + ADP + Phosphate + H+ + 5-Methyltetrahydrofolate in the cytosol. 5-formyltetrahydrofolate cyclo-ligase, no gene assigned.
- NAD + 4-Hydroxy-benzylalcohol -> NADH + H+ + p-Hydroxybenzaldehyde in the cytosol. 4-hydroxy-benzyl-alcohol dehydrogenase, no gene assigned.
- Isopentenyldiphosphate + all-trans-Heptaprenyl diphosphate -> PPi + H+ + Farnesylfarnesylgeraniol in the cytosol. rxn12008 (EC 2.5.1.-), no gene assigned.
- 2 Phosphatidylglycerol dioctadecanoyl -> Glycerol + Stearoylcardiolipin (B. subtilis) in the cytosol. stearoyl-cardiolipin synthase, no gene assigned.
- O2 + 2-Octaprenyl-6-methoxyphenol -> H2O + 2-Octaprenyl-6-methoxy-1,4-benzoquinone in the cytosol. 2-octaprenyl-6-methoxyphenol hydroxylase, no gene assigned.
- O2 + 2 2-Octaprenylphenol -> 2 2-Octaprenyl-6-hydroxyphenol in the cytosol. 2-octaprenylphenol hydroxylase, no gene assigned.
- 2 S-Adenosyl-homocysteine + 2 H+ + Theophylline -> 2 S-Adenosyl-L-methionine + XAN in the cytosol. rxn12060, no gene assigned.
- S-Adenosyl-L-methionine + Putrescine -> CO2 + 5-Methylthioadenosine + Spermidine in the cytosol. Spermidine synthase, no gene assigned.
- H2O + Adenosine 3-5-bisphosphate -> Phosphate + AMP in the cytosol. Adenosine 3',5'-bisphosphate 3'-phosphohydrolase (EC 3.1.3.7), no gene assigned.
- H2O + trdox + Peptide-L-methionine <-> trdrd + Peptide-L-methionine (R)-S-oxide in the cytosol. peptide-methionine:thioredoxin-disulfide S-oxidoreductase (EC 1.8.4.12), encoded by X794_RS05045.
- H2O2 + trdrd <-> 2 H2O + trdox in the cytosol. hydrogen peroxide reductase (thioredoxin) (EC 1.11.1.-), encoded by X794_RS02620.
- H2O + NH3 + Acetylphosphate + trdox -> Phosphate + Glycine + H+ + trdrd in the cytosol. acetyl-phosphate ammonia:thioredoxin disulfide oxidoreductase(glycine-forming) (EC 1.21.4.2), no gene assigned.